One subsystem of GCA_010669225.1 (dienerlab/2026_strain_course), a genome-scale metabolic model of an organism or community that the file does not name: 25 reactions and 5 genes.

1. (S)-malate:NAD+ oxidoreductase, EC 1.1.1.37
   NAD + L-Malate <-> H+ + NADH + Oxaloacetate  (cytosol)
   Genes: CP048627_1_452
   KEGG R00342; MetaNetX MNXR101439

2. acetyl-CoA:oxaloacetate C-acetyltransferase (thioester-hydrolysing), EC 2.3.3.3, 2.3.3.16, 2.3.3.1
   H2O + Acetyl-CoA + Oxaloacetate -> H+ + CoA + Citrate  (cytosol)
   KEGG R00351; MetaNetX MNXR96920

3. citrate hydroxymutase, EC 4.2.1.3
   Citrate <-> Isocitrate  (cytosol)
   Genes: CP048627_1_129
   KEGG R01324; MetaNetX MNXR95384

4. Isocitrate:NADP+ oxidoreductase (decarboxylating), EC 1.1.1.42
   NADP + Isocitrate -> CO2 + 2-Oxoglutarate + NADPH  (cytosol)
   Genes: CP048627_1_127
   KEGG R00267; MetaNetX MNXR100781

5. Isocitrate:NADP+ oxidoreductase (decarboxylating), EC 1.1.1.42
   NADP + Isocitrate <-> H+ + NADPH + Oxalosuccinate  (cytosol)
   Genes: CP048627_1_127
   KEGG R01899; MetaNetX MNXR105340

6. oxalosuccinate carboxy-lyase (2-oxoglutarate-forming), EC 1.1.1.42
   H+ + Oxalosuccinate -> CO2 + 2-Oxoglutarate  (cytosol)
   Genes: CP048627_1_127
   KEGG R00268; MetaNetX MNXR105305

7. Isocitrate:NADP+ oxidoreductase, EC 1.1.1.42
   NADP + D-threo-Isocitric acid <-> H+ + NADPH + Oxalosuccinate  (cytosol)
   Genes: CP048627_1_127

8. Isocitrate:NADP+ oxidoreductase, EC 1.1.1.42
   NADP + D-erythro-Isocitric acid <-> H+ + NADPH + Oxalosuccinate  (cytosol)
   Genes: CP048627_1_127

9. isocitrate hydro-lyase (cis-aconitate-forming), EC 4.2.1.3
   Isocitrate <-> H2O + cis-Aconitate  (cytosol)
   Genes: CP048627_1_129
   KEGG R01900; MetaNetX MNXR95387

10. citrate hydro-lyase (cis-aconitate-forming), EC 4.2.1.3
   Citrate <-> H2O + cis-Aconitate  (cytosol)
   Genes: CP048627_1_129
   KEGG R01325; MetaNetX MNXR95386

11. isocitrate hydro-lyase (cis-aconitate-forming), EC 4.2.1.3
   D-threo-Isocitric acid <-> H2O + cis-Aconitate  (cytosol)
   Genes: CP048627_1_129

12. isocitrate hydro-lyase (cis-aconitate-forming), EC 4.2.1.3
   D-erythro-Isocitric acid <-> H2O + cis-Aconitate  (cytosol)
   Genes: CP048627_1_129

13. citrate hydroxymutase, EC 4.2.1.3
   Citrate <-> D-threo-Isocitric acid  (cytosol)
   Genes: CP048627_1_129

14. Isocitrate:NADP+ oxidoreductase (decarboxylating), EC 1.1.1.42
   NADP + D-threo-Isocitric acid -> CO2 + 2-Oxoglutarate + NADPH  (cytosol)
   Genes: CP048627_1_127

15. citrate hydroxymutase, EC 4.2.1.3
   Citrate <-> D-erythro-Isocitric acid  (cytosol)
   Genes: CP048627_1_129

16. Isocitrate:NADP+ oxidoreductase (decarboxylating), EC 1.1.1.42
   NADP + D-erythro-Isocitric acid -> CO2 + 2-Oxoglutarate + NADPH  (cytosol)
   Genes: CP048627_1_127

17. (S)-malate hydro-lyase (fumarate-forming), EC 4.2.1.2
   L-Malate <-> H2O + Fumarate  (cytosol)
   Genes: CP048627_1_2128
   KEGG R01082; MetaNetX MNXR99705

18. fumarate reductase, EC 1.3.5.1
   Fumarate + Menaquinol 8 -> Succinate + Menaquinone 8  (cytosol)
   Genes: CP048627_1_1816

19. fumarate reductase complex (i.e. FRD, involved in anaerobic respiration, repressed in aerobic respiration), EC 1.3.5.1
   Succinate + Ubiquinone-8 -> Fumarate + Ubiquinol-8  (cytosol)
   Genes: CP048627_1_1816

20. fumarate reductase, EC 1.3.5.1
   Fumarate + 2-Demethylmenaquinol 8 -> Succinate + 2-Demethylmenaquinone 8  (cytosol)
   Genes: CP048627_1_1816

21. Succinic dehydrogenase, EC 1.3.5.1
   Succinate + Ubiquinone-6 -> Fumarate + Ubiquinol-6  (cytosol)
   Genes: CP048627_1_1816

22. fumarate reductase, EC 1.3.5.1
   Fumarate + Menaquinol6 -> Succinate + Menaquinone6  (cytosol)
   Genes: CP048627_1_1816

23. succinate dehydrogenase (menaquinol 7:0 proton), EC 1.3.5.1
   Fumarate [cytosol] + mql7 [extracellular space] <-> Succinate [cytosol] + Menaquinone 7 [extracellular space]
   Genes: CP048627_1_1816

24. succinate dehydrogenase (methylmenaquinol 7: 0proton), EC 1.3.5.1
   Fumarate [cytosol] + methymenaquinol 7 [extracellular space] -> Succinate [cytosol] + methylmenaquinone 7 [extracellular space]
   Genes: CP048627_1_1816

25. 3-(3,5-Diiodo-4-hydroxyphenyl)lactate:NAD+ oxidoreductase, EC 1.1.1.37
   NAD + 3-(3,5-Diiodo-4-hydroxyphenyl)lactate <-> H+ + NADH + 3,5-Diiodo-4-hydroxyphenylpyruvate  (cytosol)
   Genes: CP048627_1_452
   KEGG R03431; MetaNetX MNXR108165

Subsystem: TCA cycle IV (2-oxoglutarate decarboxylase)